One subsystem of 1496.5982.PATRIC.KEGGprot.bhi (csbl/cdifficile_diet_interactions), a genome-scale metabolic model of an organism or community that the file does not name: 4 reactions and 4 genes.
The model file names no subsystems; reactions are grouped by the subsystem or pathway that their identifiers have in BiGG, VMH, KEGG or MetaCyc, so a group may be only a fragment of its pathway.
Gene identifiers with a prefix, such as cdf:CD630_04480, appear to be sequence matches in KEGG and can belong to other species.

1. Ornithine Racemase, EC 5.1.1.10, 5.1.1.12, 5.1.1.9
   Ornithine <=> D-Ornithine  (cytosol)
   Genes: cdf:CD630_04480

2. D-Ornithine 4,5-aminomutase, EC 5.4.3.5
   D-Ornithine <=> 2,4-Diaminopentanoate  (cytosol)
   Genes: cdf:CD630_04450 or cdc:CD196_0403

3. D-Threo-2,4-Diaminopentanoate:Nadp+ Oxidoreductase(Deaminating), EC 1.4.1.12
   2,4-Diaminopentanoate + H2O + NADP <=> 2-Amino-4-oxopentanoate + NADPH + NH3 + H+  (cytosol)
   Genes: cdf:CD630_04420

4. D-threo-2,4-diaminopentanoate:NAD+ oxidoreductase (deaminating), EC 1.4.1.12
   H2O + NAD + 2,4-Diaminopentanoate <=> NADH + NH3 + H+ + 2-Amino-4-oxopentanoate  (cytosol)
   Genes: cdf:CD630_04420

Subsystem: D-Arginine and D-ornithine metabolism